Rubisco shunt in an organism or community that the file does not name
Subsystem of output_orthofinder_from_ec042 (PaulineGHG/aucomana), a genome-scale metabolic model of an organism or community that the file does not name. It holds 9 reactions and 13 genes.

1. enolase
   2-phospho-D-glycerate <=> H2O + phosphoenolpyruvate  (cytosol)
   Genes: UTI89_C3148

2. pyruvate kinase I
   phosphoenolpyruvate + ADP + H+ => pyruvate + ATP  (cytosol)
   Genes: (UTI89_C2058) or (UTI89_C1868)

3. phosphoglycerate mutase 2
   2-phospho-D-glycerate <=> 3-phospho-D-glycerate  (cytosol)
   Genes: (UTI89_C4157) or (UTI89_C5168)

4. transketolase 2
   D-sedoheptulose 7-phosphate + D-glyceraldehyde 3-phosphate <=> D-ribose 5-phosphate + D-xylulose 5-phosphate  (cytosol)
   Genes: (UTI89_C4400 and UTI89_C2789) or (UTI89_C3323)

5. ribose 5-phosphate isomerase A
   D-ribose 5-phosphate <=> D-ribulose 5-phosphate  (cytosol)
   Genes: UTI89_C3300

6. probable phosphoribulokinase
   D-ribulose 5-phosphate + ATP <=> H+ + D-ribulose-1,5-bisphosphate + ADP  (cytosol)
   Genes: UTI89_C3858

7. ribulose-phosphate 3-epimerase
   D-ribulose 5-phosphate <=> D-xylulose 5-phosphate  (cytosol)
   Genes: UTI89_C3884

8. transketolase 2
   D-erythrose 4-phosphate + D-xylulose 5-phosphate <=> β-D-fructofuranose 6-phosphate + D-glyceraldehyde 3-phosphate  (cytosol)
   Genes: (UTI89_C4400 and UTI89_C2789) or (UTI89_C3323)

9. transaldolase A
   D-sedoheptulose 7-phosphate + D-glyceraldehyde 3-phosphate <=> β-D-fructofuranose 6-phosphate + D-erythrose 4-phosphate  (cytosol)
   Genes: (UTI89_C2788) or (UTI89_C0009)